trehalose degradation IV in an organism or community that the file does not name
Subsystem of filtered-Reactions.tbl (DriesClose/Validation-PaRMMoSaHN), a genome-scale metabolic model of an organism or community that the file does not name. It holds 3 reactions and 1 gene.

1. ATP:D-glucose 6-phosphotransferase, EC 2.7.1.1, 2.7.1.2
   D-Glucose + ATP → H+ + ADP + D-glucose-6-phosphate  (cytosol)
   Genes: NOEMGP_13210

2. ATP:beta-D-glucose 6-phosphotransferase, EC 2.7.1.1, 2.7.1.2
   ATP + beta-D-Glucose → H+ + ADP + beta-D-Glucose 6-phosphate  (cytosol)
   Genes: NOEMGP_13210

3. ATP:alpha-D-glucose 6-phosphotransferase, EC 2.7.1.1, 2.7.1.2
   ATP + ALPHA-D-GLUCOSE → H+ + ADP + 6-O-phosphonato-alpha-D-glucopyranose  (cytosol)
   Genes: NOEMGP_13210